Metabolic pathways - Streptomyces decoyicus (part 7 of 9)
KEGG pathway sdw01100
Organism: Streptomyces decoyicus (Prokaryotes > Bacteria > Actinomycetota > Streptomyces)
Genes are placed on KEGG's reference pathway by orthology. The organism may not use every step.

## Further reactions
- Mandelonitrile <=> Prunasin. Prunasin + H2O <=> Mandelonitrile + D-Glucose (R02558, EC 3.2.1.21). Catalysed by beta-glucosidase: K7C20_11705; beta-glucosidase: K7C20_12280, K7C20_15060, K7C20_33610.
- Prunasin <=> Amygdalin. Prunasin + D-Glucose <=> Amygdalin + H2O (R02985, EC 3.2.1.21). Catalysed by beta-glucosidase: K7C20_11705; beta-glucosidase: K7C20_12280, K7C20_15060, K7C20_33610.
- Quercetin <=> Isoquercitrin. Isoquercitrin + H2O <=> Quercetin + beta-D-Glucose (R13065, EC 3.2.1.21). Catalysed by beta-glucosidase: K7C20_11705; beta-glucosidase: K7C20_12280, K7C20_15060, K7C20_33610.
- 4-Coumaryl alcohol <=> p-Hydroxyphenyl lignin (R04007, EC 1.11.1.21). Catalysed by catalase-peroxidase: katG.
- Coniferyl alcohol <=> Guaiacyl lignin (R02596, EC 1.11.1.21). Catalysed by catalase-peroxidase: katG.
- Sinapyl alcohol <=> Syringyl lignin (R03919, EC 1.11.1.21). Catalysed by catalase-peroxidase: katG.
- Itaconate <=> Itaconyl-CoA. ATP + Itaconate + CoA <=> ADP + Orthophosphate + Itaconyl-CoA (R02404, EC 6.2.1.5). Catalysed by succinyl-CoA synthetase alpha subunit: sucD; succinyl-CoA synthetase beta subunit: sucC.
- Itaconate <=> Itaconyl-CoA. Succinyl-CoA + Itaconate <=> Succinate + Itaconyl-CoA (R02407, EC 2.8.3.-). Catalysed by itaconate CoA-transferase: K7C20_36115.
- 2-Deoxy-5-keto-D-gluconic acid 6-phosphate <=> 2-Deoxy-5-keto-D-gluconic acid. 2-Deoxy-5-keto-D-gluconic acid + ATP <=> 2-Deoxy-5-keto-D-gluconic acid 6-phosphate + ADP (R05661, EC 2.7.1.92). Catalysed by 5-dehydro-2-deoxygluconokinase: iolC (K7C20_13100).
- D-Fructose 6-phosphate <=> D-Fructose 1,6-bisphosphate. Diphosphate + D-Fructose 6-phosphate <=> Orthophosphate + D-Fructose 1,6-bisphosphate (R00764, EC 2.7.1.90). Catalysed by ATP-dependent phosphofructokinase / diphosphate-dependent phosphofructokinase: K7C20_10070, K7C20_25625, K7C20_34280.
- D-Ribulose 5-phosphate <=> D-Ribulose. ATP + D-Ribulose <=> ADP + D-Ribulose 5-phosphate (R01526, EC 2.7.1.47). Catalysed by D-ribulokinase: K7C20_31760.
- GTP <=> Guanosine 3'-diphosphate 5'-triphosphate. ATP + GTP <=> AMP + Guanosine 3'-diphosphate 5'-triphosphate (R00429, EC 2.7.6.5). Catalysed by GTP diphosphokinase / guanosine-3',5'-bis(diphosphate) 3'-diphosphatase: K7C20_06315, K7C20_27355.
- Guanosine 3'-diphosphate 5'-triphosphate <=> Guanosine 3',5'-bis(diphosphate). Guanosine 3'-diphosphate 5'-triphosphate + H2O <=> Guanosine 3',5'-bis(diphosphate) + Orthophosphate (R03409, EC 3.6.1.11, 3.6.1.40). Catalysed by exopolyphosphatase / guanosine-5'-triphosphate,3'-diphosphate pyrophosphatase: K7C20_15090, K7C20_21145.
- Guanosine 3',5'-bis(diphosphate) <=> GDP. Guanosine 3',5'-bis(diphosphate) + H2O <=> GDP + Diphosphate (R00336, EC 3.1.7.2). Catalysed by GTP diphosphokinase / guanosine-3',5'-bis(diphosphate) 3'-diphosphatase: K7C20_06315, K7C20_27355.
- GDP <=> GTP. GTP + Pyruvate <=> GDP + Phosphoenolpyruvate (R00430, EC 2.7.1.40). Catalysed by pyruvate kinase: pyk.
- GTP <=> 3',5'-Cyclic GMP. GTP <=> 3',5'-Cyclic GMP + Diphosphate (R00434, EC 4.6.1.1). Catalysed by adenylate cyclase: K7C20_23450.
- Guanine <=> GMP. GMP + Diphosphate <=> Guanine + 5-Phospho-alpha-D-ribose 1-diphosphate (R01229, EC 2.4.2.8). Catalysed by hypoxanthine phosphoribosyltransferase: hpt (K7C20_20890).
- Xanthine <=> Xanthosine 5'-phosphate. Xanthosine 5'-phosphate + Diphosphate <=> Xanthine + 5-Phospho-alpha-D-ribose 1-diphosphate (R02142, EC 2.4.2.8). Catalysed by hypoxanthine phosphoribosyltransferase: hpt.
- Xanthosine 5'-phosphate <=> Xanthosine. Xanthosine 5'-phosphate + H2O <=> Xanthosine + Orthophosphate (R02719, EC 3.1.3.5). Catalysed by 5'-nucleotidase: K7C20_06630, K7C20_21570; 5'-nucleotidase: K7C20_13595.
- Xanthosine <=> Xanthine. Xanthosine + Orthophosphate <=> Xanthine + alpha-D-Ribose 1-phosphate (R02297, EC 2.4.2.1). Catalysed by purine-nucleoside phosphorylase: K7C20_23360.
- dGTP <=> dGMP. dGTP + H2O <=> dGMP + Diphosphate (R01855, EC 3.6.1.-). Catalysed by XTP/dITP diphosphohydrolase: rdgB (K7C20_13770).
- dGTP <=> Deoxyguanosine. dGTP + H2O <=> Deoxyguanosine + Triphosphate (R01856, EC 3.1.5.1). Catalysed by dGTPase: K7C20_11885, dgt (K7C20_25765).
- Deoxyguanosine <=> dGMP. dGMP + H2O <=> Deoxyguanosine + Orthophosphate (R01968, EC 3.1.3.5). Catalysed by 5'-nucleotidase: K7C20_06630, K7C20_21570; 5'-nucleotidase: K7C20_13595.
- Deoxyguanosine <=> Guanine. Deoxyguanosine + Orthophosphate <=> Guanine + 2-Deoxy-D-ribose 1-phosphate (R01969, EC 2.4.2.1). Catalysed by purine-nucleoside phosphorylase: K7C20_23360.
- Tetrahydrofolate <=> 10-Formyltetrahydrofolate. 10-Formyltetrahydrofolate + H2O <=> Formate + Tetrahydrofolate (R00944, EC 3.5.1.10). Catalysed by formyltetrahydrofolate deformylase: purU (K7C20_22460).
- Folinic acid <=> 5,10-Methenyltetrahydrofolate. ATP + Folinic acid + H+ <=> ADP + Orthophosphate + 5,10-Methenyltetrahydrofolate (R02301, EC 6.3.3.2). Catalysed by 5-formyltetrahydrofolate cyclo-ligase: K7C20_15605.
- Tetrahydrofolate <=> 10-Formyltetrahydrofolate. L-Methionyl-tRNA + 10-Formyltetrahydrofolate <=> Tetrahydrofolate + N-Formylmethionyl-tRNA (R03940, EC 2.1.2.9). Catalysed by methionyl-tRNA formyltransferase: fmt (K7C20_06115).
- Tetrahydrofolate <=> 5,10-Methenyltetrahydrofolate. 5'-Phosphoribosylglycinamide + 5,10-Methenyltetrahydrofolate + H2O <=> 5'-Phosphoribosyl-N-formylglycinamide + Tetrahydrofolate (R04326, EC 2.1.2.2). Catalysed by phosphoribosylglycinamide formyltransferase 1: purN.
- Thiosulfate <=> Sulfite. Thiosulfate + Cyanide ion <=> Sulfite + Thiocyanate (R01931, EC 2.8.1.1). Catalysed by thiosulfate/3-mercaptopyruvate sulfurtransferase: K7C20_21485, K7C20_27625.
- Adenylyl sulfate <=> P1,P4-Bis(5'-adenosyl)tetraphosphate. Adenylyl sulfate + ATP <=> Sulfate + P1,P4-Bis(5'-adenosyl)tetraphosphate (R01618, EC 2.7.7.53). Catalysed by ATP adenylyltransferase: K7C20_06410.
- AMP <=> Adenosine. ATP + Adenosine <=> ADP + AMP (R00185, EC 2.7.1.20). Catalysed by adenosine kinase: K7C20_10240, K7C20_32520.
- Adenosine <=> Adenine. Adenosine + Orthophosphate <=> Adenine + alpha-D-Ribose 1-phosphate (R01561, EC 2.4.2.1). Catalysed by purine-nucleoside phosphorylase: K7C20_23360; purine-nucleoside/S-methyl-5'-thioadenosine phosphorylase / adenosine deaminase: pgeF.
- AMP <=> Adenine. AMP + Diphosphate <=> Adenine + 5-Phospho-alpha-D-ribose 1-diphosphate (R00190, EC 2.4.2.7). Catalysed by adenine phosphoribosyltransferase: K7C20_05030, K7C20_06320.
- P1,P4-Bis(5'-adenosyl)tetraphosphate <=> ADP. ADP + ATP <=> Orthophosphate + P1,P4-Bis(5'-adenosyl)tetraphosphate (R00126, EC 2.7.7.53). Catalysed by ATP adenylyltransferase: K7C20_06410.
- ATP <=> 3',5'-Cyclic AMP. ATP <=> 3',5'-Cyclic AMP + Diphosphate (R00089, EC 4.6.1.1). Catalysed by adenylate cyclase: K7C20_23450.
- dATP <=> dADP. dATP + Pyruvate <=> dADP + Phosphoenolpyruvate (R01138, EC 2.7.1.40). Catalysed by pyruvate kinase: pyk.
- dADP <=> dAMP. ATP + dAMP <=> ADP + dADP (R01547, EC 2.7.4.3). Catalysed by adenylate kinase: K7C20_16535.
- dAMP <=> Deoxyadenosine. dAMP + H2O <=> Deoxyadenosine + Orthophosphate (R02088, EC 3.1.3.5). Catalysed by 5'-nucleotidase: K7C20_06630, K7C20_21570; 5'-nucleotidase: K7C20_13595.
- Deoxyadenosine <=> Deoxyinosine. Deoxyadenosine + H2O <=> Deoxyinosine + Ammonia (R02556, EC 3.5.4.4). Catalysed by adenosine deaminase: K7C20_00980, K7C20_16730, K7C20_23270.
- Deoxyadenosine <=> Adenine. Deoxyadenosine + Orthophosphate <=> Adenine + 2-Deoxy-D-ribose 1-phosphate (R02557, EC 2.4.2.1). Catalysed by purine-nucleoside phosphorylase: K7C20_23360.
- Methanesulfonic acid <=> Sulfite. Methanesulfonic acid + Reduced FMN + Oxygen <=> FMN + Sulfite + H2O + Formaldehyde (R10206, EC 1.14.14.34, 1.14.14.5). Catalysed by FMN reductase: ssuE (K7C20_31925); alkanesulfonate monooxygenase: K7C20_06975, K7C20_31915, K7C20_32135.
- Cob(I)yrinate a,c diamide <=> Adenosyl cobyrinate a,c diamide. Cob(I)yrinate a,c diamide + ATP <=> Adenosyl cobyrinate a,c diamide + Triphosphate (R05220, EC 2.5.1.17). Catalysed by cob(I)alamin adenosyltransferase: K7C20_25375; cob(I)alamin adenosyltransferase: cobO.
- 1-(5'-Phosphoribosyl)-5-amino-4-imidazolecarboxamide <=> 5-Amino-4-imidazolecarboxyamide. 1-(5'-Phosphoribosyl)-5-amino-4-imidazolecarboxamide + Diphosphate <=> 5-Amino-4-imidazolecarboxyamide + 5-Phospho-alpha-D-ribose 1-diphosphate (R04378, EC 2.4.2.7). Catalysed by adenine phosphoribosyltransferase: K7C20_05030, K7C20_06320.
- Inosine <=> Hypoxanthine. Inosine + H2O <=> Hypoxanthine + D-Ribose (R01770, EC 3.2.2.2). Catalysed by inosine/uridine nucleosidase: K7C20_32985.
- Hypoxanthine <=> Adenine. Adenine + H2O <=> Hypoxanthine + Ammonia (R01244, EC 3.5.4.2). Catalysed by adenine deaminase: K7C20_11895.
- Hypoxanthine <=> Deoxyinosine. Deoxyinosine + Orthophosphate <=> Hypoxanthine + 2-Deoxy-D-ribose 1-phosphate (R02748, EC 2.4.2.1). Catalysed by purine-nucleoside phosphorylase: K7C20_23360.
- IMP <=> Hypoxanthine. IMP + Diphosphate <=> Hypoxanthine + 5-Phospho-alpha-D-ribose 1-diphosphate (R01132, EC 2.4.2.8). Catalysed by hypoxanthine phosphoribosyltransferase: hpt.
- IMP <=> GMP. IMP + Ammonia + NADP+ <=> GMP + NADPH + H+ (R01134, EC 1.7.1.7). Catalysed by GMP reductase: K7C20_06085.
- Dimethylallyl diphosphate <=> tRNA containing 6-isopentenyladenosine. Dimethylallyl diphosphate + tRNA adenine <=> Diphosphate + tRNA containing 6-isopentenyladenosine (R01122, EC 2.5.1.75). Catalysed by tRNA dimethylallyltransferase: miaA (K7C20_27340).
- 3-Methyl-2-oxobutanoic acid <=> L-Valine. L-Valine + Pyruvate <=> 3-Methyl-2-oxobutanoic acid + L-Alanine (R01215, EC 2.6.1.66). Catalysed by alanine-synthesizing transaminase: K7C20_23680, K7C20_31610.
- 3-Methyl-2-oxobutanoic acid <=> L-Valine. L-Valine + H2O + NAD+ <=> 3-Methyl-2-oxobutanoic acid + Ammonia + NADH + H+ (R01434, EC 1.4.1.23). Catalysed by valine dehydrogenase (NAD+): K7C20_17615.
- 3-Methyl-2-oxobutanoic acid <=> [Dihydrolipoyllysine-residue (2-methylpropanoyl)transferase] S-(2-methylpropanoyl)dihydrolipoyllysine. 3-Methyl-2-oxobutanoic acid + Enzyme N6-(lipoyl)lysine <=> [Dihydrolipoyllysine-residue (2-methylpropanoyl)transferase] S-(2-methylpropanoyl)dihydrolipoyllysine + CO2 (R01701, EC 1.2.4.4). Catalysed by 2-oxoisovalerate dehydrogenase E1 component subunit alpha: pdhA; 2-oxoisovalerate dehydrogenase E1 component subunit beta: K7C20_18690, K7C20_18760.
- 2-Oxobutanoate <=> 2-(alpha-Hydroxypropyl)thiamine diphosphate. 2-Oxobutanoate + Thiamin diphosphate <=> 2-(alpha-Hydroxypropyl)thiamine diphosphate + CO2 (R10996, EC 1.2.4.4). Catalysed by 2-oxoisovalerate dehydrogenase E1 component subunit alpha: pdhA; 2-oxoisovalerate dehydrogenase E1 component subunit beta: K7C20_18690, K7C20_18760.
- 2-(alpha-Hydroxypropyl)thiamine diphosphate <=> Enzyme N6-(S-propyldihydrolipoyl)lysine. 2-(alpha-Hydroxypropyl)thiamine diphosphate + Enzyme N6-(lipoyl)lysine <=> Enzyme N6-(S-propyldihydrolipoyl)lysine + Thiamin diphosphate (R10997, EC 1.2.4.4). Catalysed by 2-oxoisovalerate dehydrogenase E1 component subunit alpha: pdhA; 2-oxoisovalerate dehydrogenase E1 component subunit beta: K7C20_18690, K7C20_18760.
- (S)-3-Methyl-2-oxopentanoic acid <=> [Dihydrolipoyllysine-residue (2-methylpropanoyl)transferase] S-(2-methylbutanoyl)dihydrolipoyllysine. (S)-3-Methyl-2-oxopentanoic acid + Enzyme N6-(lipoyl)lysine <=> [Dihydrolipoyllysine-residue (2-methylpropanoyl)transferase] S-(2-methylbutanoyl)dihydrolipoyllysine + CO2 (R04225, EC 1.2.4.4). Catalysed by 2-oxoisovalerate dehydrogenase E1 component subunit alpha: pdhA; 2-oxoisovalerate dehydrogenase E1 component subunit beta: K7C20_18690, K7C20_18760.
- (S)-2-Methylbutanoyl-CoA <=> [Dihydrolipoyllysine-residue (2-methylpropanoyl)transferase] S-(2-methylbutanoyl)dihydrolipoyllysine. (S)-2-Methylbutanoyl-CoA + Enzyme N6-(dihydrolipoyl)lysine <=> CoA + [Dihydrolipoyllysine-residue (2-methylpropanoyl)transferase] S-(2-methylbutanoyl)dihydrolipoyllysine (R03174, EC 2.3.1.168). Catalysed by 2-oxoisovalerate dehydrogenase E2 component (dihydrolipoyl transacylase): K7C20_18685, K7C20_18755.
- alpha-D-Glucose <=> D-Fructose (R00878, EC 5.3.1.5). Catalysed by xylose isomerase: xylA (K7C20_31875).
- D-Fructose <=> D-Fructose 6-phosphate. ATP + D-Fructose <=> ADP + D-Fructose 6-phosphate (R00760, EC 2.7.1.4). Catalysed by fructokinase: K7C20_09195.
- D-Fructose 1-phosphate <=> Glycerone phosphate. D-Fructose 1-phosphate <=> Glycerone phosphate + D-Glyceraldehyde (R02568, EC 4.1.2.13). Catalysed by fructose-bisphosphate aldolase, class II: fbaA, K7C20_30740.
- D-Fructose 1-phosphate <=> D-Fructose 1,6-bisphosphate. ATP + D-Fructose 1-phosphate <=> ADP + D-Fructose 1,6-bisphosphate (R13203, EC 2.7.1.56). Catalysed by 1-phosphofructokinase: pfkB (K7C20_15755).
- D-Mannose <=> D-Mannose 6-phosphate. Protein N(pi)-phospho-L-histidine + D-Mannose <=> Protein histidine + D-Mannose 6-phosphate (R02630, EC 2.7.1.191). Catalysed by mannose PTS system EIIBCA component: K7C20_14445.
- D-Fructose <=> D-Fructose 1-phosphate. Protein N(pi)-phospho-L-histidine + D-Fructose <=> Protein histidine + D-Fructose 1-phosphate (R03232, EC 2.7.1.202). Catalysed by fructose PTS system EIIBC or EIIC component: K7C20_15750.
- alpha-D-Glucose <=> beta-D-Glucose (R01602, EC 5.1.3.3). Catalysed by aldose 1-epimerase: K7C20_11695, K7C20_17850.
- beta-D-Glucose <=> beta-D-Glucose 6-phosphate. ATP + beta-D-Glucose <=> ADP + beta-D-Glucose 6-phosphate (R01600, EC 2.7.1.2). Catalysed by glucokinase: K7C20_05595, K7C20_10105, K7C20_21960, K7C20_29515.
- beta-D-Glucose <=> beta-D-Glucose 6-phosphate. Polyphosphate + beta-D-Glucose <=> Polyphosphate + beta-D-Glucose 6-phosphate (R02187, EC 2.7.1.63). Catalysed by polyphosphate glucokinase: K7C20_24030.
- alpha-D-Glucose 6-phosphate <=> alpha-D-Glucose. Protein N(pi)-phospho-L-histidine + D-Glucose <=> Protein histidine + alpha-D-Glucose 6-phosphate (R02738, EC 2.7.1.199). Catalysed by sugar PTS system EIIA component: K7C20_04325.
- CTP <=> CMP. CTP + H2O <=> CMP + Diphosphate (R00515, EC 3.6.1.-). Catalysed by nucleoside triphosphate pyrophosphatase: K7C20_23425.
- CMP <=> Cytidine. CMP + H2O <=> Cytidine + Orthophosphate (R00511, EC 3.1.3.5). Catalysed by 5'-nucleotidase: K7C20_06630, K7C20_21570; 5'-nucleotidase: K7C20_13595.
- Cytidine <=> Uridine. Cytidine + H2O <=> Uridine + Ammonia (R01878, EC 3.5.4.5). Catalysed by cytidine deaminase: K7C20_23245.
- Uridine <=> Uracil. Uridine + H2O <=> Uracil + D-Ribose (R01080, EC 3.2.2.3). Catalysed by inosine/uridine nucleosidase: K7C20_32985.
- Uracil <=> Cytosine. Cytosine + H2O <=> Uracil + Ammonia (R00974, EC 3.5.4.1). Catalysed by cytosine/creatinine deaminase: K7C20_16765; cytosine/creatinine deaminase: K7C20_17150.
- CMP <=> Cytidine. ATP + Cytidine <=> ADP + CMP (R00513, EC 2.7.1.48). Catalysed by uridine kinase: K7C20_23310.
- CMP <=> Cytidine. UTP + Cytidine <=> UDP + CMP (R00516). Catalysed by uridine kinase: K7C20_23310.
- CMP <=> Cytidine. GTP + Cytidine <=> GDP + CMP (R00517, EC 2.7.1.48). Catalysed by uridine kinase: K7C20_23310.
- CMP <=> Cytidine. dATP + Cytidine <=> dADP + CMP (R01548). Catalysed by uridine kinase: K7C20_23310.
- CMP <=> Cytidine. dGTP + Cytidine <=> dGDP + CMP (R02091). Catalysed by uridine kinase: K7C20_23310.
- CMP <=> Cytidine. dCTP + Cytidine <=> dCDP + CMP (R02371). Catalysed by uridine kinase: K7C20_23310.
- CMP <=> Cytidine. dUTP + Cytidine <=> dUDP + CMP (R02372). Catalysed by uridine kinase: K7C20_23310.
- CDP <=> CMP. ATP + CMP <=> ADP + CDP (R00512, EC 2.7.4.25). Catalysed by CMP/dCMP kinase: cmk (K7C20_08235).
- dCTP <=> dUTP. dCTP + H2O <=> dUTP + Ammonia (R02325, EC 3.5.4.13). Catalysed by dCTP deaminase: dcd (K7C20_17985).
- dUDP <=> dUMP. ATP + dUMP <=> ADP + dUDP (R02098, EC 2.7.4.9). Catalysed by dTMP kinase: tmk.
- D-Proline <=> 1-Pyrroline-2-carboxylate. D-Proline + Oxygen <=> 1-Pyrroline-2-carboxylate + Hydrogen peroxide (R02894, EC 1.4.3.3). Catalysed by D-amino-acid oxidase: K7C20_30875.
- Cadaverine <=> 5-Aminopentanal. Cadaverine + H2O + Oxygen <=> 5-Aminopentanal + Ammonia + Hydrogen peroxide (R06740, EC 1.4.3.21). Catalysed by primary-amine oxidase: K7C20_28705.
- L-Serine <=> D-Serine (R00589, EC 5.1.1.10). Catalysed by amino-acid racemase: K7C20_01730.
- L-Serine <=> Dehydroalanine. L-Serine <=> Dehydroalanine + H2O (R00590, EC 4.3.1.17). Catalysed by L-serine dehydratase: K7C20_25825.
- L-Serine <=> L-Cysteine. L-Serine + Hydrogen sulfide <=> L-Cysteine + H2O (R00891, EC 4.2.1.22). Catalysed by cystathionine beta-synthase: K7C20_02780, K7C20_14795.
- L-Serine <=> 5,10-Methylenetetrahydromethanopterin. L-Serine + 5,6,7,8-Tetrahydromethanopterin <=> 5,10-Methylenetetrahydromethanopterin + Glycine + H2O (R09099, EC 2.1.2.1). Catalysed by glycine hydroxymethyltransferase: K7C20_23030, K7C20_25300, K7C20_25830.
- D-Glycerate <=> 2-Hydroxy-3-oxopropanoate. D-Glycerate + NAD+ <=> 2-Hydroxy-3-oxopropanoate + NADH + H+ (R01745, EC 1.1.1.60). Catalysed by 2-hydroxy-3-oxopropionate reductase: K7C20_29310, K7C20_34315.
- D-Glycerate <=> 2-Hydroxy-3-oxopropanoate. D-Glycerate + NADP+ <=> 2-Hydroxy-3-oxopropanoate + NADPH + H+ (R01747, EC 1.1.1.60). Catalysed by 2-hydroxy-3-oxopropionate reductase: K7C20_29310, K7C20_34315.
- Chitin <=> N-Acetyl-D-glucosamine. Chitin + H2O <=> N-Acetyl-D-glucosamine + Chitin (R01206, EC 3.2.1.14). Catalysed by chitinase: K7C20_23745, K7C20_33365, K7C20_35580.
- Chitosan <=> D-Glucosaminide. Chitosan + H2O <=> D-Glucosaminide + Chitosan (R02833, EC 3.2.1.132). Catalysed by chitosanase: K7C20_29360.
- Chitin <=> Chitobiose. Chitin + H2O <=> Chitobiose + Chitin (R02334, EC 3.2.1.14). Catalysed by chitinase: K7C20_23745, K7C20_33365, K7C20_35580.
- Chitobiose <=> N-Acetyl-D-glucosamine. Chitobiose + H2O <=> 2 N-Acetyl-D-glucosamine (R00022, EC 3.2.1.52). Catalysed by beta-N-acetylhexosaminidase: K7C20_13195, K7C20_24755; hexosaminidase: K7C20_13305, K7C20_14005, K7C20_23120.
- Uroporphyrinogen I <=> Coproporphyrinogen I. Uroporphyrinogen I <=> Coproporphyrinogen I + 4 CO2 (R04972, EC 4.1.1.37). Catalysed by uroporphyrinogen decarboxylase: hemE.
- Protoporphyrin <=> Magnesium protoporphyrin. ATP + Protoporphyrin + Magnesium cation + H2O <=> ADP + Orthophosphate + Magnesium protoporphyrin + 2 H+ (R03877, EC 6.6.1.1). Catalysed by magnesium chelatase subunit D: K7C20_08810.
- Heme <=> Heme O. Heme + H2O + trans,trans-Farnesyl diphosphate <=> Heme O + Diphosphate (R07411, EC 2.5.1.141). Catalysed by heme o synthase: K7C20_09075.
- Heme O <=> Heme A. Heme O + H2O + 2 Acceptor <=> Heme A + 2 Reduced acceptor (R07412, EC 1.17.99.9). Catalysed by heme a synthase: K7C20_09060.
- Heme <=> Biliverdin. Heme + 6 Reduced ferredoxin + 3 Oxygen + 6 H+ <=> Biliverdin + Fe2+ + CO + 6 Oxidized ferredoxin + 3 H2O (R11579, EC 1.14.15.20). Catalysed by heme oxygenase (biliverdin-producing, ferredoxin): K7C20_10750.
- Hydroxyproline <=> L-1-Pyrroline-3-hydroxy-5-carboxylate. Hydroxyproline + NAD+ <=> L-1-Pyrroline-3-hydroxy-5-carboxylate + NADH + H+ (R03291, EC 1.5.1.2). Catalysed by pyrroline-5-carboxylate reductase: proC.
- Hydroxyproline <=> L-1-Pyrroline-3-hydroxy-5-carboxylate. Hydroxyproline + NADP+ <=> L-1-Pyrroline-3-hydroxy-5-carboxylate + NADPH + H+ (R03293, EC 1.5.1.2). Catalysed by pyrroline-5-carboxylate reductase: proC.
- L-Proline <=> D-Proline (R01255, EC 5.1.1.4). Catalysed by proline racemase: K7C20_03165, K7C20_36880.
- UMP <=> UTP. UTP + H2O <=> UMP + Diphosphate (R00662, EC 3.6.1.-). Catalysed by nucleoside triphosphate pyrophosphatase: K7C20_23425.
- UMP <=> Uridine. UMP + H2O <=> Uridine + Orthophosphate (R00963, EC 3.1.3.5). Catalysed by 5'-nucleotidase: K7C20_06630, K7C20_21570; 5'-nucleotidase: K7C20_13595.
- UMP <=> Uracil. UMP + Diphosphate <=> Uracil + 5-Phospho-alpha-D-ribose 1-diphosphate (R00966, EC 2.4.2.9). Catalysed by uracil phosphoribosyltransferase: upp (K7C20_20020); pyrimidine operon attenuation protein / uracil phosphoribosyltransferase: pyrR (K7C20_06190).
- UMP <=> Uridine. UTP + Uridine <=> UDP + UMP (R00967). Catalysed by uridine kinase: K7C20_23310.
- UMP <=> Uridine. GTP + Uridine <=> GDP + UMP (R00968, EC 2.7.1.48). Catalysed by uridine kinase: K7C20_23310.
- UMP <=> Uridine. ITP + Uridine <=> IDP + UMP (R00970). Catalysed by uridine kinase: K7C20_23310.
- UMP <=> Uridine. dGTP + Uridine <=> dGDP + UMP (R01880). Catalysed by uridine kinase: K7C20_23310.
- UMP <=> Uridine. dTTP + Uridine <=> dTDP + UMP (R02097). Catalysed by uridine kinase: K7C20_23310.
- UMP <=> Uridine. dCTP + Uridine <=> dCDP + UMP (R02327). Catalysed by uridine kinase: K7C20_23310.
- UMP <=> Uridine. dUTP + Uridine <=> dUDP + UMP (R02332). Catalysed by uridine kinase: K7C20_23310.
- Riboflavin <=> FMN. FMN + H2O <=> Riboflavin + Orthophosphate (R00548, EC 3.1.3.2). Catalysed by tartrate-resistant acid phosphatase type 5: K7C20_31310.
- Thiamin diphosphate <=> Thiamin monophosphate. Thiamin diphosphate + H2O <=> Thiamin monophosphate + Orthophosphate (R00615, EC 3.6.1.-). Catalysed by ribosome biogenesis GTPase / thiamine phosphate phosphatase: rsgA.
- Thiamin diphosphate <=> Thiamin triphosphate. Thiamin diphosphate + ADP <=> Thiamin triphosphate + AMP (R11319, EC 2.7.4.3). Catalysed by adenylate kinase: K7C20_16535.
- 1-Phosphatidyl-D-myo-inositol <=> Inositol 1-phosphate. 1-Phosphatidyl-D-myo-inositol + H2O <=> Inositol 1-phosphate + 1,2-Diacyl-sn-glycerol (R03332, EC 3.1.4.3, 4.6.1.13). Catalysed by phospholipase C: K7C20_17165, K7C20_26025, K7C20_29010, K7C20_32330; 1-phosphatidylinositol phosphodiesterase: K7C20_31585.
- Inositol 1-phosphate <=> myo-Inositol. Inositol 1-phosphate + H2O <=> myo-Inositol + Orthophosphate (R01185, EC 3.1.3.25). Catalysed by myo-inositol-1(or 4)-monophosphatase: K7C20_27655, K7C20_33335.
- myo-Inositol <=> 2,4,6/3,5-Pentahydroxycyclohexanone. myo-Inositol + NAD+ <=> 2,4,6/3,5-Pentahydroxycyclohexanone + NADH + H+ (R01183, EC 1.1.1.18). Catalysed by myo-inositol 2-dehydrogenase / D-chiro-inositol 1-dehydrogenase: K7C20_13110, K7C20_13140.
- 2,4,6/3,5-Pentahydroxycyclohexanone <=> 3D-3,5/4-Trihydroxycyclohexane-1,2-dione. 2,4,6/3,5-Pentahydroxycyclohexanone <=> 3D-3,5/4-Trihydroxycyclohexane-1,2-dione + H2O (R02782, EC 4.2.1.44). Catalysed by inosose dehydratase: K7C20_13105.
- 3D-3,5/4-Trihydroxycyclohexane-1,2-dione <=> 5-Deoxy-D-glucuronate. 3D-3,5/4-Trihydroxycyclohexane-1,2-dione + H2O <=> 5-Deoxy-D-glucuronate (R08603, EC 3.7.1.22). Catalysed by 3D-(3,5/4)-trihydroxycyclohexane-1,2-dione acylhydrolase (decyclizing): iolD (K7C20_13085).
- 5-Deoxy-D-glucuronate <=> 2-Deoxy-5-keto-D-gluconic acid (R08503, EC 5.3.1.30). Catalysed by 5-deoxy-glucuronate isomerase: iolB (K7C20_13090).
- 1-Phosphatidyl-D-myo-inositol <=> Phosphatidyl-myo-inositol monomannoside. GDP-D-mannose + 1-Phosphatidyl-D-myo-inositol <=> GDP + Phosphatidyl-myo-inositol monomannoside (R12038, EC 2.4.1.345). Catalysed by phosphatidyl-myo-inositol alpha-mannosyltransferase: K7C20_06375.
- Triacylated phosphatidyl-myo-inositol monomannoside <=> Triacylated phosphatidyl-myo-inositol dimannoside. GDP-D-mannose + Triacylated phosphatidyl-myo-inositol monomannoside <=> GDP + Triacylated phosphatidyl-myo-inositol dimannoside (R12041, EC 2.4.1.346). Catalysed by phosphatidyl-myo-inositol dimannoside synthase: K7C20_10135.
- Triacylated phosphatidyl-myo-inositol dimannoside <=> Triacylated phosphatidyl-myo-inositol trimannoside. GDP-D-mannose + Triacylated phosphatidyl-myo-inositol dimannoside <=> GDP + Triacylated phosphatidyl-myo-inositol trimannoside (R11994, EC 2.4.1.-). Catalysed by alpha-1,6-mannosyltransferase: K7C20_04500.
- Phosphatidyl-myo-inositol monomannoside <=> Phosphatidyl-myo-inositol dimannoside. GDP-D-mannose + Phosphatidyl-myo-inositol monomannoside <=> GDP + Phosphatidyl-myo-inositol dimannoside (R12040, EC 2.4.1.346). Catalysed by phosphatidyl-myo-inositol dimannoside synthase: K7C20_10135.
- Menaquinone <=> Menaquinol. Menaquinone + H+ + NADH <=> Menaquinol + NAD+ (R02964, EC 1.6.5.2). Catalysed by NAD(P)H dehydrogenase (quinone): K7C20_19860; NAD(P)H dehydrogenase (quinone): wrbA (K7C20_20845), K7C20_26440; NAD(P)H dehydrogenase (quinone): K7C20_16890.
- 4-Hydroxybenzoate <=> 3,4-Dihydroxybenzoate. 4-Hydroxybenzoate + Oxygen + NADPH + H+ <=> 3,4-Dihydroxybenzoate + NADP+ + H2O (R01298, EC 1.14.13.2). Catalysed by p-hydroxybenzoate 3-monooxygenase: K7C20_05310, K7C20_28920.
- 2-Polyprenyl-6-methoxy-1,4-benzoquinone <=> 2-Polyprenyl-3-methyl-6-methoxy-1,4-benzoquinone. 2-Polyprenyl-6-methoxy-1,4-benzoquinone + S-Adenosyl-L-methionine <=> 2-Polyprenyl-3-methyl-6-methoxy-1,4-benzoquinone + S-Adenosyl-L-homocysteine (R08774). Catalysed by demethylmenaquinone methyltransferase / 2-methoxy-6-polyprenyl-1,4-benzoquinol methylase: K7C20_17040.
- Links Ubiquinol and Ubiquinone. 2 Ubiquinol + Oxygen + 4 H+ <=> 2 Ubiquinone + 2 H2O + 4 H+ (R11325, EC 7.1.1.7). Catalysed by cytochrome bd ubiquinol oxidase subunit I: K7C20_01385, K7C20_19360; cytochrome bd ubiquinol oxidase subunit II: K7C20_01380, cydB (K7C20_19365).
- L-Homocysteine <=> L-Methionine. S-Methyl-L-methionine + L-Homocysteine <=> 2 L-Methionine (R11063, EC 2.1.1.10). Catalysed by homocysteine S-methyltransferase: mmuM (K7C20_31905).
- meso-2,6-Diaminoheptanedioate <=> UDP-N-acetylmuramoyl-L-alanyl-gamma-D-glutamyl-meso-2,6-diaminopimelate. ATP + UDP-N-acetylmuramoyl-L-alanyl-D-glutamate + meso-2,6-Diaminoheptanedioate <=> ADP + Orthophosphate + UDP-N-acetylmuramoyl-L-alanyl-gamma-D-glutamyl-meso-2,6-diaminopimelate (R02788, EC 6.3.2.13). Catalysed by UDP-N-acetylmuramoyl-L-alanyl-D-glutamate--2,6-diaminopimelate ligase: K7C20_09910.
- UDP-N-acetylmuramoyl-L-alanyl-gamma-D-glutamyl-meso-2,6-diaminopimelate <=> UDP-N-acetylmuramoyl-L-alanyl-D-glutamyl-6-carboxy-L-lysyl-D-alanyl-D-alanine. ATP + UDP-N-acetylmuramoyl-L-alanyl-gamma-D-glutamyl-meso-2,6-diaminopimelate + D-Alanyl-D-alanine <=> ADP + Orthophosphate + UDP-N-acetylmuramoyl-L-alanyl-D-glutamyl-6-carboxy-L-lysyl-D-alanyl-D-alanine (R04617, EC 6.3.2.10). Catalysed by UDP-N-acetylmuramoyl-tripeptide--D-alanyl-D-alanine ligase: murF (K7C20_09905).
- UDP-N-acetylmuramoyl-L-alanyl-D-glutamyl-6-carboxy-L-lysyl-D-alanyl-D-alanine <=> Undecaprenyl-diphospho-N-acetylmuramoyl-L-alanyl-D-glutamyl-meso-2,6-diaminopimeloyl-D-alanyl-D-alanine. UDP-N-acetylmuramoyl-L-alanyl-D-glutamyl-6-carboxy-L-lysyl-D-alanyl-D-alanine + di-trans,poly-cis-Undecaprenyl phosphate <=> UMP + Undecaprenyl-diphospho-N-acetylmuramoyl-L-alanyl-D-glutamyl-meso-2,6-diaminopimeloyl-D-alanyl-D-alanine (R05630, EC 2.7.8.13). Catalysed by phospho-N-acetylmuramoyl-pentapeptide-transferase: mraY (K7C20_09900).
- Undecaprenyl-diphospho-N-acetylmuramoyl-L-alanyl-D-glutamyl-meso-2,6-diaminopimeloyl-D-alanyl-D-alanine <=> Undecaprenyl-diphospho-N-acetylmuramoyl-(N-acetylglucosamine)-L-alanyl-D-glutamyl-meso-2,6-diaminopimeloyl-D-alanyl-D-alanine. Undecaprenyl-diphospho-N-acetylmuramoyl-L-alanyl-D-glutamyl-meso-2,6-diaminopimeloyl-D-alanyl-D-alanine + UDP-N-acetyl-alpha-D-glucosamine <=> Undecaprenyl-diphospho-N-acetylmuramoyl-(N-acetylglucosamine)-L-alanyl-D-glutamyl-meso-2,6-diaminopimeloyl-D-alanyl-D-alanine + UDP (R05032, EC 2.4.1.227). Catalysed by UDP-N-acetylglucosamine--N-acetylmuramyl-(pentapeptide) pyrophosphoryl-undecaprenol N-acetylglucosamine transferase: murG (K7C20_09885), K7C20_25575.
- Sucrose <=> D-Glucose + D-Fructose. Sucrose + H2O <=> D-Fructose + D-Glucose (R00801, EC 3.2.1.20). Catalysed by alpha-glucosidase: K7C20_01230, K7C20_04345, K7C20_10580, K7C20_10600, K7C20_28785.
- UDP-glucose <=> alpha,alpha'-Trehalose 6-phosphate. UDP-glucose + alpha-D-Glucose 6-phosphate <=> UDP + alpha,alpha'-Trehalose 6-phosphate (R02737, EC 2.4.1.15). Catalysed by trehalose 6-phosphate synthase: K7C20_21985.
- alpha,alpha'-Trehalose 6-phosphate <=> alpha,alpha-Trehalose. alpha,alpha'-Trehalose 6-phosphate + H2O <=> alpha,alpha-Trehalose + Orthophosphate (R02778, EC 3.1.3.12). Catalysed by trehalose 6-phosphate phosphatase: otsB (K7C20_21975).
- Cellobiose <=> D-Glucose. Cellobiose + H2O <=> 2 D-Glucose (R00306, EC 3.2.1.21). Catalysed by beta-glucosidase: K7C20_11705; beta-glucosidase: K7C20_12280, K7C20_15060, K7C20_33610.
- Cellulose <=> Cellodextrin. Cellulose + H2O <=> Cellulose + Cellodextrin (R11307, EC 3.2.1.4). Catalysed by endoglucanase: K7C20_13580, K7C20_35325.
- Cellodextrin <=> Cellobiose. Cellodextrin + (n-2) H2O <=> (n-2) D-Glucose + Cellobiose (R02887, EC 3.2.1.21). Catalysed by beta-glucosidase: K7C20_11705; beta-glucosidase: K7C20_12280, K7C20_15060, K7C20_33610.
- Cellodextrin <=> Cellobiose (R11308, EC 3.2.1.4). Catalysed by endoglucanase: K7C20_13580, K7C20_35325.
- beta-D-Glucoside <=> D-Glucose. beta-D-Glucoside + H2O <=> D-Glucose + ROH (R03527, EC 3.2.1.21). Catalysed by beta-glucosidase: K7C20_11705; beta-glucosidase: K7C20_12280, K7C20_15060, K7C20_33610.
- D-Glucuronolactone <=> D-Glucarate. D-Glucuronolactone + NAD+ + 2 H2O <=> D-Glucarate + NADH + H+ (R02957, EC 1.2.1.3). Catalysed by aldehyde dehydrogenase (NAD+): K7C20_07510, K7C20_11145, K7C20_20815, K7C20_23340, K7C20_30245.
- D-Glucarate <=> 5-Dehydro-4-deoxy-D-glucarate. D-Glucarate <=> 5-Dehydro-4-deoxy-D-glucarate + H2O (R02752, EC 4.2.1.40). Catalysed by glucarate dehydratase: K7C20_12350.
- 5-Dehydro-4-deoxy-D-glucarate <=> 2,5-Dioxopentanoate. 5-Dehydro-4-deoxy-D-glucarate <=> 2,5-Dioxopentanoate + H2O + CO2 (R02279, EC 4.2.1.41). Catalysed by 5-dehydro-4-deoxyglucarate dehydratase: K7C20_08940.
- 2,5-Dioxopentanoate <=> 2-Oxoglutarate. 2,5-Dioxopentanoate + NAD+ + H2O <=> 2-Oxoglutarate + NADH + H+ (R11768, EC 1.2.1.-). Catalysed by alpha-ketoglutaric semialdehyde dehydrogenase: K7C20_36885.
- D-Glucarate <=> 2-Dehydro-3-deoxy-D-glucarate. D-Glucarate <=> 2-Dehydro-3-deoxy-D-glucarate + H2O (R08056, EC 4.2.1.40). Catalysed by glucarate dehydratase: K7C20_12350.
- O-Succinyl-L-homoserine <=> 2-Oxobutanoate. O-Succinyl-L-homoserine + H2O <=> 2-Oxobutanoate + Succinate + Ammonia (R00999, EC 2.5.1.48). Catalysed by cystathionine gamma-synthase: K7C20_03485, K7C20_23565.
- O-Succinyl-L-homoserine <=> L-Homocysteine. O-Succinyl-L-homoserine + Hydrogen sulfide <=> L-Homocysteine + Succinate (R01288, EC 2.5.1.48). Catalysed by cystathionine gamma-synthase: K7C20_03485, K7C20_23565.
- Indole-3-acetaldehyde <=> Indole-3-acetate. Indole-3-acetaldehyde + NAD+ + H2O <=> Indole-3-acetate + NADH + H+ (R02678, EC 1.2.1.3). Catalysed by aldehyde dehydrogenase (NAD+): K7C20_07510, K7C20_11145, K7C20_20815, K7C20_23340, K7C20_30245.
- (Indol-3-yl)acetamide <=> Indole-3-acetate. (Indol-3-yl)acetamide + H2O <=> Indole-3-acetate + Ammonia (R03096, EC 3.5.1.4). Catalysed by amidase: K7C20_07465, K7C20_27425, K7C20_27950, K7C20_29895, K7C20_30760, K7C20_31330.
